# Cardiolipin Biosynthesis CL(18:0/22:5(7Z,10Z,13Z,16Z,19Z)/18:0/18:0) (SMP0213508)

Organism: Homo sapiens
Category: Metabolite Pathway / Metabolic

## Reactions among these elements
1. Dihydroxyacetone phosphate + NADH => Glycerol 3-phosphate + NAD; enzyme: Glycerol-3-phosphate dehydrogenase [NAD(+)], cytoplasmic (GPD1)
2. LysoPA(18:0/0:0) + Clupanodonoyl-CoA => PA(18:0/22:5(7Z,10Z,13Z,16Z,19Z)) + Coenzyme A; enzyme: 1-Acyl-sn-glycerol-3-phosphate acyltransferase epsilon (AGPAT5)
3. Cytidine triphosphate + PA(18:0/22:5(7Z,10Z,13Z,16Z,19Z)) => Pyrophosphate + CDP-DG(18:0/22:5(7Z,10Z,13Z,16Z,19Z)); enzyme: Phosphatidate cytidylyltransferase 2 (CDS2)
4. CDP-DG(18:0/22:5(7Z,10Z,13Z,16Z,19Z)) + Glycerol 3-phosphate => PGP(18:0/22:5(7Z,10Z,13Z,16Z,19Z)) + Cytidine monophosphate; enzyme: CDP-diacylglycerol--glycerol-3-phosphate 3-phosphatidyltransferase, mitochondrial (PGS1)

## Proteins
Glycerol-3-phosphate dehydrogenase [NAD(+)], cytoplasmic (GPD1, P21695); 1-Acyl-sn-glycerol-3-phosphate acyltransferase epsilon (AGPAT5, Q9NUQ2); Phosphatidate cytidylyltransferase 2 (CDS2, O95674); CDP-diacylglycerol--glycerol-3-phosphate 3-phosphatidyltransferase, mitochondrial (PGS1, Q32NB8); Phosphatidylglycerophosphatase and protein-tyrosine phosphatase 1 (PTPMT1, Q8WUK0); Cardiolipin synthase (CRLS1, Q9UJA2); Glycerol-3-phosphate acyltransferase

## Genes in the diagram
GPAM

## Metabolites
CDP-DG(18:0/18:0); CDP-DG(18:0/22:5(7Z,10Z,13Z,16Z,19Z)); Clupanodonoyl-CoA; Coenzyme A; Cytidine monophosphate; Cytidine triphosphate; Dihydroxyacetone phosphate; Glycerol 3-phosphate; Heptadecanoyl-CoA; Hydrogen Ion; LysoPA(18:0/0:0); NAD; NADH; PA(18:0/22:5(7Z,10Z,13Z,16Z,19Z)); PG(16:0/16:0); PGP(18:0/22:5(7Z,10Z,13Z,16Z,19Z)); Phosphate; Pyrophosphate; Water

## Description
Cardiolipin (CL) is an important component of the inner mitochondrial membrane where it constitutes about 20% of the total lipid composition. It is essential for the optimal function of numerous enzymes that are involved in mitochondrial energy metabolism (Wikipedia). Cardiolipin biosynthesis occurs mainly in the mitochondria, but there also exists an alternative synthesis route for CDP-diacylglycerol that takes place in the endoplasmic reticulum. This second route may supplement this pathway. All membrane-localized enzymes are coloured dark green in the image. First, dihydroxyacetone phosphate (or glycerone phosphate) from glycolysis is used by the cytosolic enzyme glycerol-3-phosphate dehydrogenase [NAD(+)] to synthesize sn-glycerol 3-phosphate. Second, the mitochondrial outer membrane enzyme glycerol-3-phosphate acyltransferase esterifies an acyl-group to the sn-1 position of sn-glycerol 3-phosphate to form 1-acyl-sn-glycerol 3-phosphate (lysophosphatidic acid or LPA). Third, the enzyme 1-acyl-sn-glycerol-3-phosphate acyltransferase converts LPA into phosphatidic acid (PA or 1,2-diacyl-sn-glycerol 3-phosphate) by esterifying an acyl-group to the sn-2 position of the glycerol backbone. PA is then transferred to the inner mitochondrial membrane to continue cardiolipin synthesis. Fourth, magnesium-dependent phosphatidate cytidylyltransferase catalyzes the conversion of PA into CDP-diacylglycerol. Fifth, CDP-diacylglycerol--glycerol-3-phosphate 3-phosphatidyltransferase synthesizes phosphatidylglycerophosphate (PGP). Sixth, phosphatidylglycerophosphatase and protein-tyrosine phosphatase dephosphorylates PGP to form phosphatidylglycerol (PG). Last, cardiolipin synthase catalyzes the synthesis of cardiolipin by transferring a phosphatidyl group from a second CDP-diacylglycerol to PG. It requires a divalent metal cation cofactor.

## References
PMID 16678169, PMID 21173190, PMID 22409430, PMID 18238778, PMID 16460752, PMID 24549054, PMID 7772607, PMID 14702039, PMID 17974005